EMBL GEMs Kandleria vitulina DSM 20405: genome-scale metabolic model of Kandleria vitulina DSM 20405
Built automatically with CarveMe from the RefSeq genome (Machado et al. 2018, PMID 30192979).

The model has 1041 reactions, 800 metabolites and 466 genes. Metabolites by compartment: cytosol 611, extracellular space 117, periplasm 72.
The model file names no subsystems; reactions are grouped by the subsystem or pathway that their identifiers have in BiGG, VMH, KEGG or MetaCyc, so a group may be only a fragment of its pathway.

Subsystems (reactions, genes):
- Exchange and demand reactions: 117, 0
- Cell Envelope Biosynthesis: 100, 32
- Nucleotide Salvage Pathway: 74, 45
- Transport: 69, 53
- Cofactor and Prosthetic Group Biosynthesis: 66, 53
- Glycerophospholipid metabolism: 64, 13
- Alternate Carbon Metabolism: 59, 58
- Transport, Inner Membrane: 42, 23
- Membrane Lipid Metabolism: 35, 9
- Transport, extracellular: 28, 11
- Transport, Outer Membrane Porin: 21, 2
- Purine and Pyrimidine Biosynthesis: 20, 23
- Glycolysis / Gluconeogenesis: 20, 28
- Inorganic Ion Transport and Metabolism: 20, 7
- Tyrosine, Tryptophan, and Phenylalanine Metabolism: 19, 19
- Arginine and proline metabolism: 18, 14
- Valine, leucine, and isoleucine metabolism: 15, 10
- Lipopolysaccharide Biosynthesis / Recycling: 15, 1
- Methionine Metabolism: 12, 10
- Threonine and Lysine Metabolism: 12, 14
- Cysteine Metabolism: 11, 8
- Reactions with no subsystem: 11, 8
- Pentose phosphate pathway: 10, 8
- Pyruvate metabolism: 9, 7
- Histidine metabolism: 9, 11
- Folate Metabolism: 9, 5
- Glycine and Serine Metabolism: 9, 11
- Nucleotides and nucleic acids: 7, 3
- Carbohydrates and related molecules: 7, 4
- Galactose metabolism: 6, 3
- Amino acids and related molecules: 6, 4
- Alanine and Aspartate Metabolism: 6, 6
- Aromatic Compounds Degradation, B Ketoadipate pathway: 5, 2
- Citric Acid Cycle: 5, 4
- Nucleotide Metabolism: 5, 4
- Methylglyoxal Metabolism: 5, 4
- Energy Metabolism: 5, 3
- Transport, Outer Membrane: 4, 1
- Pyrimidine metabolism: 4, 3
- Glutamate metabolism: 4, 4
- Vitamins and Cofactor Biosynthesis: 4, 2
- Anaplerotic Reactions: 4, 3
- Lysine biosynthesis: 3, 2
- Amino Acid Metabolism: 3, 3
- Starch metabolism: 3, 2
- ATP-driven transport: 3, 8
- Folate biosynthesis: 3, 0
- Glycine, serine, alanine, and threonine metabolism: 3, 2
- PHAs Metabolism: 2, 1
- Thiamine metabolism: 2, 1
- Glycerolipid metabolism: 2, 2
- Aromatic Compound degradation: 2, 0
- Starch and sucrose metabolism: 2, 2
- Oxidative Phosphorylation: 2, 2
- Purine metabolism: 2, 2
- Riboflavin metabolism: 2, 1
- Polyprenyl Metabolism: 2, 1
- Fructose and mannose metabolism: 2, 2
- Glyoxylate and dicarboxylate metabolism: 2, 0
- Central Metabolism: 2, 2
- Mannitol Metabolism: 2, 1
- NAD Metabolism: 2, 2
- Biomass and maintenance functions: 2, 3
- Pyruvate Met: 1, 1
- Nucleotides: 1, 1
- IMP Biosynthesis: 1, 1
- Phenylalanine, tyrosine and tryptophan biosynthesis: 1, 2
- Fatty Acid Metabolism: 1, 0
- Putative Transporters: 1, 0
- Glyoxylate Metabolism: 1, 1
- Glycogen Metabolism: 1, 1
- Calvin cycle/Pentose phosphate pathway: 1, 0
- Glutathione metabolism: 1, 1
- Nitrite metabolism: 1, 1
- Butanoate metabolism: 1, 0
- Nicotinate and nicotinamide metabolism: 1, 1
- Nitrogen metabolism: 1, 0
- Nitrate Reduction Pathway: 1, 0
- Raffinose Metabolism: 1, 4
- Alternate Carbon source: 1, 0
- Secondary transporters: 1, 1
- Sulfur metabolism: 1, 0
- Lipopolysaccharide biosynthesis: 1, 1
- Cofactor and Prosthetic Group Metabolism: 1, 2
- Tryptophan metabolism: 1, 2

Biomass reaction Biomass reaction: 0.000215957 10-Formyltetrahydrofolate + 0.497466 L-Alanine + 0.000215957 S-Adenosyl-L-methionine + 0.286451 L-Arginine + 0.233442 L-Asparagine + 0.233442 L-Aspartate + 52.4155 ATP + 0.00504062 Calcium + 0.00504062 Chloride + 0.000557809 Coenzyme A + 9.68419e-05 Co2+ + 0.129292 CTP + 0.000686609 Cu2+ + 0.0886878 L-Cysteine + 0.0253397 DATP + 0.0261638 DCTP + 0.0261638 DGTP + 0.0253397 DTTP + 0.000215957 Flavin adenine dinucleotide oxidized + 0.00650293 Fe2+ + 0.00756142 Fe3+ + 0.254849 L-Glutamine + 0.254849 L-Glutamate + 0.59329 Glycine + 0.208303 GTP + 47.0666 H2O + 0.0917461 L-Histidine + 0.281354 L-Isoleucine + 0.189029 Potassium + 0.436303 L-Leucine + 0.332324 L-Lysine + 0.148832 L-Methionine + 0.00840103 Magnesium + 0.000215957 5,10-Methylenetetrahydrofolate + 0.000669178 Mn2+ + 9.68419e-05 Menaquinol 8 + 0.00177318 Nicotinamide adenine dinucleotide + 0.000432883 Nicotinamide adenine dinucleotide phosphate + 0.179414 L-Phenylalanine + 0.214074 L-Proline + 0.000215957 Pyridoxal 5'-phosphate + 0.000215957 Riboflavin + 0.208977 L-Serine + 0.004201 Sulfate + 0.000215957 5,6,7,8-Tetrahydrofolate + 0.000215957 Thiamine diphosphate + 0.245675 L-Threonine + 0.0550478 L-Tryptophan + 0.133541 L-Tyrosine + 0.0968419 Undecaprenyl-diphospho-N-acetylmuramoyl-(N-acetylglucosamine)-L-ala-D-glu-meso-2,6-diaminopimeloyl-D-ala-D-ala + 0.139553 UTP + 0.409798 L-Valine + 0.000330231 Zinc => 52.2462 ADP + 52.2462 H+ + 52.242 Phosphate + 0.749462 Diphosphate